De Novo Triacylglycerol Biosynthesis TG(20:0/19:0/i-17:0) (SMP0109212, PW110255)

Organism: Bos taurus
Category: Metabolite Pathway / Metabolic
Propagated by homology from SMP0033770

Summary:
A triglyceride (TG, triacylglycerol, TAG, or triacylglyceride) is an ester derived from glycerol and three fatty acids. Triglycerides are the main constituents of body fat in humans and other animals, as well as vegetable fat. They are also present in the blood to enable the bidirectional transference of adipose fat and blood glucose from the liver, and are a major component of human skin oils (Wikipedia). De novo biosynthesis of triglycerides is also known as the phosphatidic acid pathway, and it is mainly associated with the liver and adipose tissue. All membrane-localized enzymes are coloured dark green in the image. First, dihydroxyacetone phosphate (or glycerone phosphate) from glycolysis is used by the cytosolic enzyme glycerol-3-phosphate dehydrogenase [NAD(+)] to synthesize sn-glycerol 3-phosphate. Second, the mitochondrial outer membrane enzyme glycerol-3-phosphate acyltransferase esterifies an acyl-group to the sn-1 position of sn-glycerol 3-phosphate to form 1-acyl-sn-glycerol 3-phosphate (lysophosphatidic acid or LPA). The next three steps are localized to the endoplasmic reticulum membrane. The enzyme 1-acyl-sn-glycerol-3-phosphate acyltransferase converts LPA into phosphatidic acid (1,2-diacyl-sn-glycerol 3-phosphate) by esterifying an acyl-group to the sn-2 position of the glycerol backbone. Next, magnesium-dependent phosphatidate phosphatase catalyzes the conversion of phosphatidic acid into diacylglycerol. Last, the enzyme diacylglycerol O-acyltransferase synthesizes triacylglycerol from diacylglycerol and a fatty acyl-CoA.

Proteins:
Glycerol-3-phosphate dehydrogenase [NAD(+)], cytoplasmic (GPD1, Q5EA88); Dihydroxyacetone phosphate acyltransferase (GNPAT, A4IF87); Lipin 1 (LPIN1, E1BPE8); Diacylglycerol O-acyltransferase 1 (DGAT1, Q8MK44); 1-acyl-sn-glycerol-3-phosphate acyltransferase alpha (AGPAT1, Q95JH2)

Metabolites:
Coenzyme A; DG(20:0/19:0/0:0); Dihydroxyacetone phosphate; Eicosanoyl-CoA; Glycerol 3-phosphate; Hydrogen Ion; Isoheptadecanoyl-CoA; LPA(20:0/0:0); NAD; NADH; Nonadecanoyl-CoA; PA(20:0/19:0); Phosphate; TG(20:0/19:0/i-17:0); Water

Steps:
1. NADH + Dihydroxyacetone phosphate + Hydrogen Ion => NAD + Glycerol 3-phosphate; catalyst: Glycerol-3-phosphate dehydrogenase [NAD(+)], cytoplasmic (GPD1)
2. Eicosanoyl-CoA + Glycerol 3-phosphate => Coenzyme A + LPA(20:0/0:0); catalyst: Dihydroxyacetone phosphate acyltransferase (GNPAT)
3. Transport: LPA(20:0/0:0) [Mitochondrial Outer Membrane] => LPA(20:0/0:0) [Endoplasmic Reticulum Membrane]
4. LPA(20:0/0:0) + Nonadecanoyl-CoA => Coenzyme A + PA(20:0/19:0); catalyst: 1-acyl-sn-glycerol-3-phosphate acyltransferase alpha (AGPAT1)
5. Water + PA(20:0/19:0) => DG(20:0/19:0/0:0) + Phosphate; catalyst: Lipin 1 (LPIN1)
6. DG(20:0/19:0/0:0) + Isoheptadecanoyl-CoA => Coenzyme A + TG(20:0/19:0/i-17:0); catalyst: Diacylglycerol O-acyltransferase 1 (DGAT1)

Linked pathways:
Glycolysis via Dihydroxyacetone phosphate

References:
PMID 8944226, PMID 16305752, PMID 11860120, PMID 19393038, PMID 11827942, PMID 12077321